One subsystem of iNJ661v_SBML_xml (Fxe/biomodels), a genome-scale metabolic model of Mycobacterium tuberculosis H37Rv: 9 reactions and 7 genes.

1. acetylornithine transaminase, EC 2.6.1.11
   N2-Acetyl-L-ornithine + 2-Oxoglutarate <-> N-Acetyl-L-glutamate-5-semialdehyde + L-Glutamate  (cytoplasm)
   Genes: argD

2. N acetyl g glutamyl phosphate reductase, EC 1.2.1.38
   N-Acetyl-L-glutamate-5-semialdehyde + Nicotinamide-adenine-dinucleotide-phosphate + Phosphate <-> N-Acetyl-L-glutamyl-5-phosphate + H + Nicotinamide-adenine-dinucleotide-phosphate-reduced  (cytoplasm)
   Genes: argC

3. glutamate 5 semialdehyde dehydrogenase, EC 1.2.1.41
   L-Glutamate-5-phosphate + H + Nicotinamide-adenine-dinucleotide-phosphate-reduced -> L-Glutamate-5-semialdehyde + Nicotinamide-adenine-dinucleotide-phosphate + Phosphate  (cytoplasm)
   Genes: proA

4. N acetylglutamate synthase, EC 2.3.1.1
   Acetyl-CoA + L-Glutamate -> N-Acetyl-L-glutamate + Coenzyme-A + H  (cytoplasm)
   Genes: argJ

5. acetylglutamate kinase, EC 2.7.2.8
   N-Acetyl-L-glutamate + ATP -> N-Acetyl-L-glutamyl-5-phosphate + ADP  (cytoplasm)
   Genes: argB

6. ornithine transacetylase, EC 2.3.1.35
   N2-Acetyl-L-ornithine + L-Glutamate <-> N-Acetyl-L-glutamate + Ornithine  (cytoplasm)
   Genes: argJ

7. glutamate 5 kinase, EC 2.7.2.11
   ATP + L-Glutamate -> ADP + L-Glutamate-5-phosphate  (cytoplasm)
   Genes: proB

8. glutamate 5 semialdehyde dehydrogenase, EC 1.2.1.41
   L-Glutamate-5-phosphate + H + Nicotinamide-adenine-dinucleotide-reduced -> L-Glutamate-5-semialdehyde + Nicotinamide-adenine-dinucleotide + Phosphate  (cytoplasm)
   Genes: proA

9. spermidine synthase, EC 2.5.1.16
   S-Adenosylmethioninamine + Putrescine -> 5-Methylthioadenosine + H + Spermidine  (cytoplasm)
   Genes: speE

Subsystem: Urea Cycle